Vitamins and Cofactor Biosynthesis in an organism or community that the file does not name
Subsystem of SRR9274987.asm1 (Gibbons-Lab/2021_microbiome_course_data), a genome-scale metabolic model of an organism or community that the file does not name. It holds 5 reactions and 1 gene.
The model file names no subsystems; reactions are grouped by the subsystem or pathway that their identifiers have in BiGG, VMH, KEGG or MetaCyc, so a group may be only a fragment of its pathway.

reaction | equation | compartment | EC | gene rule | PMID
HMPK2: Hydroxymethylpyrimidine kinase (CTP) | 4-Amino-5-hydroxymethyl-2-methylpyrimidine + CTP -> 4-Amino-2-methyl-5-phosphomethylpyrimidine + CDP + H+ | cytosol | - | k141_17_70 | -
HMPK3: Hydroxymethylpyrimidine kinase (UTP) | 4-Amino-5-hydroxymethyl-2-methylpyrimidine + UTP -> 4-Amino-2-methyl-5-phosphomethylpyrimidine + H+ + UDP | cytosol | - | k141_17_70 | -
HMPK4: Hydroxymethylpyrimidine kinase (GTP) | 4-Amino-5-hydroxymethyl-2-methylpyrimidine + GTP -> 4-Amino-2-methyl-5-phosphomethylpyrimidine + GDP + H+ | cytosol | - | k141_17_70 | -
PPNCL: Phosphopantothenate-cysteine ligase | D-4'-Phosphopantothenate + CTP + L-Cysteine -> N-((R)-4-Phosphopantothenoyl)-L-cysteine + CDP + H+ + Phosphate | cytosol | 6.3.2.5 | - | -
PPPGO2: Protoporphyrinogen oxidase (anaerobic, menaquinone) | 3 Menaquinone 8 + Protoporphyrinogen IX -> 3 Menaquinol 8 + Protoporphyrin | cytosol | - | - | -